Cardiolipin Biosynthesis CL(18:1(9Z)/18:1(11Z)/18:1(11Z)/20:1(13Z)) (SMP0081578, PW082594)

Organism: Arabidopsis thaliana
Category: Metabolite Pathway / Metabolic

Description
Cardiolipin (CL) is an important component of the inner mitochondrial membrane, and it is essential for the optimal function of numerous enzymes that are involved in mitochondrial energy metabolism (Wikipedia). Cardiolipin biosynthesis occurs mainly in the mitochondria. All membrane-localized enzymes are coloured dark green in the image. First, dihydroxyacetone phosphate (or glycerone phosphate) from glycolysis is used by the chloroplastic enzyme glycerol-3-phosphate dehydrogenase [NAD(+)] to synthesize sn-glycerol 3-phosphate. Second, the mitochondrial enzyme glycerol-3-phosphate acyltransferase esterifies an acyl-group to the sn-1 position of sn-glycerol 3-phosphate to form 1-acyl-sn-glycerol 3-phosphate (lysophosphatidic acid or LPA). Third, the enzyme 1-acyl-sn-glycerol-3-phosphate acyltransferase converts LPA into phosphatidic acid (PA or 1,2-diacyl-sn-glycerol 3-phosphate) by esterifying an acyl-group to the sn-2 position of the glycerol backbone. PA is then transferred to the inner mitochondrial membrane to continue cardiolipin synthesis. Fourth, magnesium-dependent phosphatidate cytidylyltransferase catalyzes the conversion of PA into CDP-diacylglycerol. Fifth, CDP-diacylglycerol--glycerol-3-phosphate 3-phosphatidyltransferase synthesizes phosphatidylglycerophosphate (PGP). Sixth, phosphatidylglycerophosphatase and protein-tyrosine phosphatase dephosphorylates PGP to form phosphatidylglycerol (PG). Last, cardiolipin synthase catalyzes the synthesis of cardiolipin by transferring a phosphatidyl group from a second CDP-diacylglycerol to PG. It requires a divalent metal cation cofactor.

Steps
1. NADH + Dihydroxyacetone phosphate + Hydrogen Ion => NAD + Glycerol 3-phosphate; catalysed by Glycerol-3-phosphate dehydrogenase [NAD(+)], chloroplastic (DHAPRD)
2. Oleoyl-CoA + Glycerol 3-phosphate => Coenzyme A + LPA(18:1(9Z)/0:0); catalysed by glycerol-3-phosphate acyltransferase 1 (GPAT1)
3. LPA(18:1(9Z)/0:0) + cis-Vaccenoyl-CoA => Coenzyme A + PA(18:1(9Z)/18:1(11Z)); catalysed by 1-acyl-sn-glycerol-3-phosphate acyltransferase 3 (LPAT3)
4. Transport: PA(18:1(9Z)/18:1(11Z)) [Mitochondrial Outer Membrane] => PA(18:1(9Z)/18:1(11Z)) [Mitochondrial Inner Membrane]
5. Cytidine triphosphate + PA(18:1(9Z)/18:1(11Z)) => CDP-DG(18:1(9Z)/18:1(11Z)) + Pyrophosphate; catalysed by Phosphatidate cytidylyltransferase 1 (CDS1); EC 2.7.7.41
6. CDP-DG(18:1(9Z)/18:1(11Z)) + Glycerol 3-phosphate => Cytidine monophosphate + PGP(18:1(9Z)/18:1(11Z)); catalysed by CDP-diacylglycerol--glycerol-3-phosphate 3-phosphatidyltransferase 1, chloroplastic (PGP1); EC 2.7.8.5
7. Water + PGP(18:1(9Z)/18:1(11Z)) => PG(18:1(9Z)/18:1(11Z)) + Phosphate; catalysed by Putative dual specificity protein phosphatase DSP8 (AT2G35680)
8. PG(18:1(9Z)/18:1(11Z)) + CDP-DG(18:1(11Z)/20:1(13Z)) => Cytidine monophosphate + CL(18:1(9Z)/18:1(11Z)/18:1(11Z)/20:1(13Z)); catalysed by Cardiolipin synthase (CMP-forming), mitochondrial (CLS)

Linked pathways
Glycolysis via Dihydroxyacetone phosphate

Proteins
Cardiolipin synthase (CMP-forming), mitochondrial (CLS, Q93YW7); Phosphatidate cytidylyltransferase 1 (CDS1, O04928); 1-acyl-sn-glycerol-3-phosphate acyltransferase 3 (LPAT3, Q9SYC8); Putative dual specificity protein phosphatase DSP8 (AT2G35680, Q9ZQP1); glycerol-3-phosphate acyltransferase 1 (GPAT1, Q9SHJ5); CDP-diacylglycerol--glycerol-3-phosphate 3-phosphatidyltransferase 1, chloroplastic (PGP1, O80952); Glycerol-3-phosphate dehydrogenase [NAD(+)] 1, chloroplastic (DHAPRD, Q9SCX9)

Metabolites
CDP-DG(18:1(11Z)/20:1(13Z)); CDP-DG(18:1(9Z)/18:1(11Z)); CL(18:1(9Z)/18:1(11Z)/18:1(11Z)/20:1(13Z)); Coenzyme A; Cytidine monophosphate; Cytidine triphosphate; Dihydroxyacetone phosphate; Glycerol 3-phosphate; Hydrogen Ion; LPA(18:1(9Z)/0:0); NAD; NADH; Oleoyl-CoA; PA(18:1(9Z)/18:1(11Z)); PG(18:1(9Z)/18:1(11Z)); PGP(18:1(9Z)/18:1(11Z)); Phosphate; Pyrophosphate; Water; cis-Vaccenoyl-CoA

References
PMID 22409430, PMID 22303259, PMID 9628582, PMID 27862469, PMID 14593172, PMID 12897259, PMID 11130712, PMID 14993207, PMID 9085581, PMID 12068104, PMID 10617197